One subsystem of KBase model GCF_000014805.1, a genome-scale metabolic model of Aeromonas hydrophila subsp. hydrophila ATCC 7966: 23 reactions and 14 genes.
The model file names no subsystems; reactions are grouped by the subsystem or pathway that their identifiers have in BiGG, VMH, KEGG or MetaCyc, so a group may be only a fragment of its pathway.

1. Uroporphyrinogen I carboxy-lyase, EC 4.1.1.37
   4 H+ + UroporphyrinogenI <=> 4 CO2 + CoproporphyrinogenI  (cytosol)
   Genes: hemE [AHA_0778]

2. adenosylcobyric acid:(R)-1-aminopropan-2-yl phosphate ligase, EC 6.3.1.10
   ATP + (R)-1-Aminopropan-2-yl phosphate + Adenosylcobyric acid <=> ADP + Phosphate + H+ + Adenosyl cobinamide phosphate  (cytosol)
   Genes: AHA_RS08585 [AHA_1705]

3. Adenosyl cobinamide phosphate guanyltransferase, EC 2.7.7.62
   GTP + Adenosyl cobinamide phosphate => PPi + H+ + Adenosylcobinamide-GDP  (cytosol)

4. Adenosylcobalamin 5'-phosphate synthase, EC 2.7.8.26
   alpha-Ribazole + Adenosylcobinamide-GDP => H+ + GMP + Calomide  (cytosol)

5. 5-aminolevulinate hydro-lyase (adding 5-aminolevulinate and cyclizing; porphobilinogen-forming), EC 4.2.1.24
   2 5-Aminolevulinate => 2 H2O + H+ + Porphobilinogen  (cytosol)
   Genes: hemB [AHA_0091]

6. porphobilinogen:(4-[2-carboxyethyl]-3-[carboxymethyl]pyrrol-2-yl)methyltransferase (hydrolysing), EC 2.5.1.61, 4.3.1.8
   H2O + 4 Porphobilinogen => 4 NH3 + Hydroxymethylbilane  (cytosol)
   Genes: hemC [AHA_0469]

7. Hydroxymethylbilane hydro-lyase(cyclizing), EC 4.2.1.75
   Hydroxymethylbilane <=> H2O + UroporphyrinogenIII  (cytosol)
   Genes: AHA_RS02350 [AHA_0468]

8. Uroporphyrinogen-III carboxy-lyase, EC 4.1.1.37
   4 H+ + UroporphyrinogenIII <=> 4 CO2 + CoproporphyrinogenIII  (cytosol)
   Genes: hemE [AHA_0778]

9. coproporphyrinogen-III:S-adenosyl-L-methionine oxidoreductase(decarboxylating), EC 1.3.98.3, 1.3.99.22
   2 S-Adenosyl-L-methionine + CoproporphyrinogenIII <=> 2 CO2 + 2 L-Methionine + ProtoporphyrinogenIX + 2 5'-Deoxyadenosine  (cytosol)
   Genes: hemN [AHA_0272]

10. Coproporphyrinogen:oxygen oxidoreductase(decarboxylating), EC 1.3.3.3
   O2 + 2 H+ + CoproporphyrinogenIII <=> 2 H2O + 2 CO2 + ProtoporphyrinogenIX  (cytosol)
   Genes: hemF [AHA_0265]

11. (S)-4-Amino-5-oxopentanoate 4,5-aminomutase, EC 5.4.3.8
   5-Aminolevulinate <=> L-Glutamate1-semialdehyde  (cytosol)
   Genes: hemL [AHA_3520]

12. L-glutamate-semialdehyde: NADP+ oxidoreductase(L-glutamyl-tRNA(Glu)-forming), EC 1.2.1.70
   NADPH + H+ + L-Glutamyl-tRNA-Glu <=> NADP + L-Glutamate1-semialdehyde + tRNA-Glu  (cytosol)
   Genes: hemA [AHA_3150]

13. L-Glutamate:tRNA(Glu) ligase (AMP-forming), EC 6.1.1.17, 6.1.1.24
   ATP + L-Glutamate + tRNA-Glu => PPi + AMP + H+ + L-Glutamyl-tRNA-Glu  (cytosol)
   Genes: gltX [AHA_3447]

14. S-Adenosyl-L-methionine:uroporphyrin-III C-methyltransferase, EC 4.99.1.4
   2 H+ + Siroheme <=> Sirohydrochlorin + Fe2+  (cytosol)
   Genes: cysG [AHA_2578] and cysG [AHA_4121] and cysG [AHA_3568]

15. Fe(II):oxygen oxidoreductase, EC 1.16.3.1
   O2 + 4 H+ + 4 Fe2+ <=> 2 H2O + 4 fe3  (cytosol)
   Genes: AHA_RS05600 [AHA_1110]

16. protoheme ferro-lyase (protoporphyrin-forming), EC 4.99.1.1
   Protoporphyrin + Fe2+ <=> Heme + 2 H+  (cytosol)
   Genes: hemH [AHA_2488]

17. protoheme IX farnesyltransferase, EC 2.5.1.-
   H2O + Heme + Farnesyldiphosphate <=> PPi + H+ + hemeO  (cytosol)
   Genes: cyoE [AHA_2942]

18. adenosylcobyric acid:(R)-1-aminopropan-2-ol ligase (ADP-forming), EC 6.3.1.10
   ATP + 1-Aminopropan-2-ol + Adenosylcobyric acid <=> ADP + Phosphate + H+ + Adenosyl cobinamide  (cytosol)
   Genes: AHA_RS08585 [AHA_1705]

19. rxn04413, EC 2.7.1.156
   GTP + Adenosyl cobinamide => GDP + H+ + Adenosyl cobinamide phosphate  (cytosol)

20. ATP:cobinamide Cobeta-adenosyltransferase, EC 2.5.1.17
   ATP + H+ + Cobinamide => Triphosphate + Adenosyl cobinamide  (cytosol)

21. Nicotinate-nucleotide:dimethylbenzimidazole phospho-D-ribosyltransferase, EC 2.4.2.21
   Nicotinate ribonucleotide + Dimethylbenzimidazole => H+ + Niacin + alpha-Ribazole 5'-phosphate  (cytosol)

22. alpha-ribazole 5-phosphate phosphatase, EC 3.1.3.73
   H2O + alpha-Ribazole 5'-phosphate => Phosphate + alpha-Ribazole  (cytosol)

23. S-Adenosyl-L-methionine:uroporphyrin-III C-methyltransferase, EC 1.3.1.76
   NAD + Precorrin 2 => NADH + 2 H+ + Sirohydrochlorin  (cytosol)

Subsystem: Porphyrin and chlorophyll metabolism